One subsystem of lane122s000606_bin.1.o (franciscozorrilla/soil_auxo), a genome-scale metabolic model of an organism or community that the file does not name: 19 reactions and 15 genes.
The model file names no subsystems; reactions are grouped by the subsystem or pathway that their identifiers have in BiGG, VMH, KEGG or MetaCyc, so a group may be only a fragment of its pathway.

1. Adenylosuccinate synthase, EC 6.3.4.4
   L-Aspartate + GTP + IMP => N6-(1,2-Dicarboxyethyl)-AMP + GDP + 2 H+ + Phosphate  (cytosol)
   Genes: k141_57509_flag_1_multi_2_0000_len_4734_2
   Rhea 15753, 15754; KEGG R01135; MetaNetX MNXR95495

2. Adenylsuccinate lyase, EC 4.3.2.2
   N6-(1,2-Dicarboxyethyl)-AMP <=> AMP + Fumarate  (cytosol)
   Genes: k141_670468_flag_1_multi_3_0000_len_2448_3
   Rhea 16853, 16854; KEGG R01083; MetaNetX MNXR95493

3. Adenylosuccinate lyase, EC 4.3.2.2
   (S)-2-[5-Amino-1-(5-phospho-D-ribosyl)imidazole-4-carboxamido]succinate <=> 5-Amino-1-(5-Phospho-D-ribosyl)imidazole-4-carboxamide + Fumarate  (cytosol)
   Genes: k141_670468_flag_1_multi_3_0000_len_2448_3
   Rhea 23920, 23921; KEGG R04559; MetaNetX MNXR108966

4. Phosphoribosylaminoimidazolecarboxamide formyltransferase, EC 2.1.2.3
   10-Formyltetrahydrofolate + 5-Amino-1-(5-Phospho-D-ribosyl)imidazole-4-carboxamide <=> 5-Formamido-1-(5-phospho-D-ribosyl)imidazole-4-carboxamide + 5,6,7,8-Tetrahydrofolate  (cytosol)
   Genes: k141_430470_flag_1_multi_3_0000_len_1845_1
   Rhea 22192, 22193; KEGG R04560; MetaNetX MNXR95639

5. IMP cyclohydrolase, EC 2.1.2.3, 3.5.4.10
   H2O + IMP <=> 5-Formamido-1-(5-phospho-D-ribosyl)imidazole-4-carboxamide  (cytosol)
   Genes: k141_430470_flag_1_multi_3_0000_len_1845_1
   Rhea 18445, 18446; KEGG R01127; MetaNetX MNXR100783

6. Phosphoribosylglycinamide formyltransferase, EC 2.1.2.2
   10-Formyltetrahydrofolate + N1-(5-Phospho-D-ribosyl)glycinamide <=> N2-Formyl-N1-(5-phospho-D-ribosyl)glycinamide + H+ + 5,6,7,8-Tetrahydrofolate  (cytosol)
   Genes: k141_544037_flag_1_multi_3_0000_len_2033_2
   Rhea 15053, 15054; KEGG R04325; MetaNetX MNXR99623

7. Fumarate dependent DHORD, EC 1.3.98.1
   (S)-Dihydroorotate + Fumarate => Orotate + Succinate  (cytosol)
   Genes: k141_5095_flag_1_multi_2_0000_len_6942_2
   Rhea 30059, 30060; KEGG R01867; MetaNetX MNXR97425

8. Orotate phosphoribosyltransferase, EC 2.4.2.10
   Orotidine 5'-phosphate + Diphosphate <=> Orotate + 5-Phospho-alpha-D-ribose 1-diphosphate  (cytosol)
   Genes: k141_9775_flag_1_multi_2_0000_len_2006_1
   Rhea 10380, 10381; KEGG R01870; MetaNetX MNXR102231

9. Glutamine phosphoribosyldiphosphate amidotransferase, EC 2.4.2.14
   L-Glutamine + H2O + 5-Phospho-alpha-D-ribose 1-diphosphate => L-Glutamate + Diphosphate + 5-Phospho-beta-D-ribosylamine  (cytosol)
   Genes: k141_404172_flag_1_multi_3_0000_len_3835_3
   Rhea 14905, 14906; KEGG R01072; MetaNetX MNXR100287

10. Phosphoribosylglycinamide synthase, EC 6.3.4.13
   ATP + Glycine + 5-Phospho-beta-D-ribosylamine <=> ADP + N1-(5-Phospho-D-ribosyl)glycinamide + H+ + Phosphate  (cytosol)
   Genes: k141_144814_flag_1_multi_3_0000_len_1833_4
   KEGG R04144; MetaNetX MNXR103139

11. Aspartate carbamoyltransferase, EC 2.1.3.2
   L-Aspartate + Carbamoyl phosphate => N-Carbamoyl-L-aspartate + H+ + Phosphate  (cytosol)
   Genes: k141_507463_flag_1_multi_2_0000_len_2185_2
   Rhea 20013, 20014; KEGG R01397; MetaNetX MNXR96080

12. Dihydroorotase, EC 3.5.2.3
   (S)-Dihydroorotate + H2O <=> N-Carbamoyl-L-aspartate + H+  (cytosol)
   Rhea 24296, 24297; KEGG R01993; MetaNetX MNXR97428

13. CTP synthase (glutamine), EC 6.3.4.2
   ATP + L-Glutamine + H2O + UTP => ADP + CTP + L-Glutamate + 2 H+ + Phosphate  (cytosol)
   Genes: k141_545529_flag_1_multi_2_0000_len_3694_5
   Rhea 26426, 26427; KEGG R00573; MetaNetX MNXR96945

14. Dihydoorotic acid dehydrogenase  irreversible, EC 1.3.99.11
   (S)-Dihydroorotate + O2 => Hydrogen peroxide + Orotate  (cytosol)
   Genes: k141_5095_flag_1_multi_2_0000_len_6942_2
   Rhea 15441, 15442; MetaNetX MNXR97426

15. IMP dehydrogenase, EC 1.1.1.205
   H2O + IMP + NAD+ => H+ + NADH + Xanthosine 5'-phosphate  (cytosol)
   Genes: k141_57870_flag_1_multi_3_0000_len_3106_2 or k141_633963_flag_1_multi_4_0000_len_8558_4
   Rhea 11708, 11709; KEGG R01130; MetaNetX MNXR100830

16. GMP synthase, EC 6.3.5.2
   ATP + L-Glutamine + H2O + Xanthosine 5'-phosphate => AMP + L-Glutamate + GMP + 2 H+ + Diphosphate  (cytosol)
   Genes: k141_57870_flag_1_multi_3_0000_len_3106_3
   Rhea 11680, 11681; KEGG R01231; MetaNetX MNXR100384

17. Orotidine-5'-phosphate decarboxylase, EC 4.1.1.23
   H+ + Orotidine 5'-phosphate => CO2 + UMP  (cytosol)
   Rhea 11596, 11597; KEGG R00965; MetaNetX MNXR102190

18. Phosphoribosylaminoimidazole synthase, EC 6.3.3.1
   ATP + 2-(Formamido)-N1-(5-phospho-D-ribosyl)acetamidine => ADP + 5-amino-1-(5-phospho-D-ribosyl)imidazole + H+ + Phosphate  (cytosol)
   Genes: k141_544037_flag_1_multi_3_0000_len_2033_1
   Rhea 23032, 23033; MetaNetX MNXR138720

19. Phosphoribosylaminoimidazolesuccinocarboxamide synthase, EC 6.3.2.6
   5-amino-1-(5-phospho-D-ribosyl)imidazole-4-carboxylate + L-Aspartate + ATP => (S)-2-[5-Amino-1-(5-phospho-D-ribosyl)imidazole-4-carboxamido]succinate + ADP + H+ + Phosphate  (cytosol)
   Genes: k141_670468_flag_1_multi_3_0000_len_2448_1
   Rhea 22628, 22629; KEGG R04591; MetaNetX MNXR108987

Subsystem: Purine and Pyrimidine Biosynthesis